Fatty acid oxidation in Salmonella enterica subsp enterica serovar Enteritidis str 62 1976
Subsystem of AGORA2 Salmonella enterica subsp enterica serovar Enteritidis str 62 1976, a genome-scale metabolic model of Salmonella enterica subsp enterica serovar Enteritidis str 62 1976, version 2.01. It holds 10 reactions and 7 genes.

reaction | equation | compartment | EC | gene rule | PMID
ACACT2r: acetyl-CoA C-acyltransferase (butanoyl-CoA) (r) | Acetyl-CoA + Butanoyl-CoA <-> 3-Oxohexanoyl-CoA + Coenzyme A | cytosol | 2.3.1.16 | (SEEE1976_RS37010 or SEEE1976_RS27455) or (SEEE1976_RS27455 or SEEE1976_RS35955 or SEEE1976_RS37010) | -
ACACT3r: acetyl-CoA C-acyltransferase (hexanoyl-CoA) (r) | Acetyl-CoA + Hexanoyl-CoA (n-C6:0CoA) <-> 3-Oxooctanoyl-CoA + Coenzyme A | cytosol | 2.3.1.16 | SEEE1976_RS27455 or SEEE1976_RS37010 | -
ACACT4r: acetyl-CoA C-acyltransferase (octanoyl-CoA) (r) | Acetyl-CoA + Octanoyl-CoA (n-C8:0CoA) <-> 3-Oxodecanoyl-CoA + Coenzyme A | cytosol | 2.3.1.16 | SEEE1976_RS37010 or SEEE1976_RS27455 | -
ACACT5r: acetyl-CoA C-acyltransferase (decanoyl-CoA) (r) | Acetyl-CoA + Decanoyl-CoA (n-C10:0CoA) <-> 3-Oxododecanoyl-CoA + Coenzyme A | cytosol | 2.3.1.16 | SEEE1976_RS27455 or SEEE1976_RS37010 | -
ACACT6r: acetyl-CoA C-acyltransferase (dodecanoyl-CoA) (r) | Acetyl-CoA + Dodecanoyl-CoA (n-C12:0CoA) <-> 3-Oxotetradecanoyl-CoA + Coenzyme A | cytosol | 2.3.1.16 | SEEE1976_RS37010 or SEEE1976_RS27455 | -
ACACT7r: acetyl-CoA C-acyltransferase (tetradecanoyl-CoA) (r) | Acetyl-CoA + Tetradecanoyl-CoA (n-C14:0CoA) <-> 3-oxopalmitoyl-CoA(4-) + Coenzyme A | cytosol | 2.3.1.16 | SEEE1976_RS37010 or SEEE1976_RS27455 | -
ACOATA: Acetyl Coenzyme A Acp Transacylase | acyl carrier protein + Acetyl-CoA <-> Acetyl-ACP + Coenzyme A | cytosol | 2.3.1.38 | SEEE1976_RS31005 and SEEE1976_RS30985 | -
BBTCOAOX: Butyrobetainyl-CoA conversion to crotonobetainyl-CoA | gamma-butyrobetainyl-CoA + Nicotinamide adenine dinucleotide <-> crotonobetainyl-CoA + proton + Nicotinamide adenine dinucleotide - reduced | cytosol | - | - | -
CRNCBCT: crotonobetainyl-CoA: carnitine CoA transferase | L-Carnitine + crotonobetainyl-CoA <-> L-Carnitinyl-CoA + crotonobetaine | cytosol | 2.8.3.21 | SEEE1976_RS29265 | -
MCOATA: Malonyl Coenzyme A-Acp Transacylase | acyl carrier protein + Malonyl-CoA <-> Coenzyme A + Malonyl-[acyl-carrier protein] | cytosol | 2.3.1.85 | SEEE1976_RS30990 | -

Genes: SEEE1976_RS37010, SEEE1976_RS27455, SEEE1976_RS35955, SEEE1976_RS31005, SEEE1976_RS30985, SEEE1976_RS29265, SEEE1976_RS30990